BiGGr 562_10888: Cysteine Metabolism
Organism: Escherichia coli (genome 562.10888)
12 reactions and 20 genes.
The model file names no subsystems; reactions are grouped by the subsystem or pathway that their identifiers have in BiGG, VMH, KEGG or MetaCyc, so a group may be only a fragment of its pathway.

1. Sulfate adenyltransferase, EC 2.7.7.4
   ATP(4-) + GTP(4-) + water + sulfate → 5'-adenylyl sulfate(2-) + GDP(3-) + hydrogenphosphate + diphosphate(3-)  (cytosol)
   Genes: OOACHKCM_02628 and OOACHKCM_02627

2. adenylyl-sulfate kinase, EC 2.7.1.25
   5'-adenylyl sulfate(2-) + ATP(4-) → ADP(3-) + hydron + 3'-phosphonato-5'-adenylyl sulfate(4-)  (cytosol)
   Genes: OOACHKCM_02626

3. sulfite reductase (NADPH2), EC 1.8.1.2
   5 hydron + 3 NADPH(4-) + sulfite → 3 water + hydrogen sulfide + 3 NADP(3-)  (cytosol)
   Genes: OOACHKCM_02641 and OOACHKCM_02640

4. cysteine synthase, EC 2.5.1.47, 2.5.1.65
   O-acetyl-L-serine + hydrogen sulfide → acetate + L-cysteine zwitterion + hydron  (cytosol)
   Genes: OOACHKCM_02274 or OOACHKCM_02268

5. Cysteine Desulfhydrase, EC 4.4.1.1, 4.4.1.28, 4.4.1.8
   L-cysteine zwitterion + water → hydrogen sulfide + ammonium + pyruvate  (cytosol)
   Genes: OOACHKCM_02947 or OOACHKCM_03694

6. cysteine transaminase irreversible, EC 2.6.1.1, 2.6.1.3
   2-oxoglutarate(2-) + L-cysteine zwitterion → L-glutamate(1-) + 3-mercaptopyruvate  (cytosol)
   Genes: OOACHKCM_00763

7. 3-mercaptopyruvate sulfurtransferase, EC 2.8.1.2
   hydrogen cyanide + 3-mercaptopyruvate → hydron + pyruvate + thiocyanate  (cytosol)
   Genes: OOACHKCM_02373

8. L-cysteine sulfinic acid desulfurase, EC 4.1.1.12, 4.4.1.1
   3-sulfinato-L-alaninate(2-) + 2 hydron → L-alanine + sulfur dioxide  (cytosol)
   Genes: OOACHKCM_02679 or OOACHKCM_01531

9. serine O-acetyltransferase, EC 2.3.1.30
   acetyl-CoA(4-) + L-serine ⇌ O-acetyl-L-serine + coenzyme A(4-)  (cytosol)
   Genes: OOACHKCM_03536

10. 3',5'-bisphosphate nucleotidase, EC 3.1.3.7, 3.1.3.97
   water + adenosine 3',5'-bismonophosphate(4-) → adenosine 5'-monophosphate(2-) + hydrogenphosphate  (cytosol)
   Genes: OOACHKCM_04223

11. alanyl aminopeptidase (cys-gly), EC 3.4.11.1, 3.4.11.2, 3.4.11.23
   L-cysteinylglycine zwitterion + water → L-cysteine zwitterion + glycine  (cytosol)
   Genes: OOACHKCM_00767 or OOACHKCM_04265 or OOACHKCM_02375 or OOACHKCM_00057

12. D-cysteine desulfhydrase, EC 4.4.1.15
   D-cysteine zwitterion + water → hydrogen sulfide + ammonium + pyruvate  (cytosol)
   Genes: OOACHKCM_01764

Genes: OOACHKCM_02947, OOACHKCM_03694, OOACHKCM_02628, OOACHKCM_02627, OOACHKCM_03536, OOACHKCM_02274, OOACHKCM_02268, OOACHKCM_04223, OOACHKCM_02641, OOACHKCM_02640, OOACHKCM_02626, OOACHKCM_02373, OOACHKCM_00767, OOACHKCM_04265, OOACHKCM_02375, OOACHKCM_00057, OOACHKCM_02679, OOACHKCM_01531, OOACHKCM_01764, OOACHKCM_00763